One subsystem of faecalibacterium_taiwanense (brovolia/bacmodel), a genome-scale metabolic model of Faecalibacterium taiwanense: 11 reactions and 8 genes.

1. 1-(5-phospho-D-ribosyl)-ATP:diphosphate phospho-alpha-D-ribosyl-transferase, EC 2.4.2.17
   ATP + PRPP => PPi + H+ + Phosphoribosyl-ATP  (cytosol)
   Genes: scaffold4_size319973_138

2. Phosphoribosyl-ATP pyrophosphohydrolase, EC 3.6.1.31
   H2O + Phosphoribosyl-ATP => PPi + 2 H+ + Phosphoribosyl-AMP  (cytosol)
   Genes: scaffold4_size319973_131

3. 1-(5-phospho-D-ribosyl)-AMP 1,6-hydrolase, EC 3.5.4.19
   H2O + Phosphoribosyl-AMP <=> phosphoribosylformiminoaicar-phosphate  (cytosol)
   Genes: scaffold4_size319973_131

4. N-(5'-Phospho-D-ribosylformimino)-5-amino-1- (5''-phospho-D-ribosyl)-4-imidazolecarboxamide ketol-isomerase, EC 5.3.1.16
   H+ + phosphoribosylformiminoaicar-phosphate <=> phosphoribulosylformimino-AICAR-phosphate  (cytosol)
   Genes: scaffold4_size319973_133

5. Imidazole-glycerol-3-phosphate synthase, EC 4.3.2.10
   2 H+ + L-Glutamate + D-erythro-imidazol-glycerol-phosphate + AICAR <=> L-Glutamine + phosphoribulosylformimino-AICAR-phosphate  (cytosol)
   Genes: scaffold4_size319973_132

6. L-Histidinol-phosphate phosphohydrolase, EC 3.1.3.15
   H2O + L-histidinol-phosphate => Phosphate + L-Histidinol  (cytosol)
   Genes: scaffold4_size319973_130

7. L-Histidinol:NAD+ oxidoreductase, EC 1.1.1.23
   H2O + 2 NAD + L-Histidinol => 3 H+ + 2 NADH + L-Histidine  (cytosol)
   Genes: scaffold4_size319973_137

8. L-Histidinol:NAD+ oxidoreductase, EC 1.1.1.23
   NAD + L-Histidinol <=> H+ + NADH + L-Histidinal  (cytosol)
   Genes: scaffold4_size319973_137

9. L-Histidinal:NAD+ oxidoreductase, EC 1.1.1.23
   H2O + NAD + L-Histidinal => 2 H+ + NADH + L-Histidine  (cytosol)
   Genes: scaffold4_size319973_137

10. 5-Amino-2-oxopentanoate:2-oxoglutarate aminotransferase, EC 2.6.1.9
   2-Oxoglutarate + L-histidinol-phosphate <=> L-Glutamate + imidazole acetol-phosphate  (cytosol)
   Genes: scaffold4_size319973_136

11. D-erythro-1-(Imidazol-4-yl)glycerol 3-phosphate hydro-lyase, EC 4.2.1.19
   D-erythro-imidazol-glycerol-phosphate => H2O + imidazole acetol-phosphate  (cytosol)
   Genes: scaffold4_size319973_135

Genes: scaffold4_size319973_138, scaffold4_size319973_137, scaffold4_size319973_130, scaffold4_size319973_136, scaffold4_size319973_135, scaffold4_size319973_131, scaffold4_size319973_132, scaffold4_size319973_133

Subsystem: L-histidine biosynthesis